One subsystem of AGORA2 Acinetobacter baumannii Naval 81, a genome-scale metabolic model of Acinetobacter baumannii Naval 81, version 2.01: 11 reactions and 17 genes.

reaction | equation | compartment | EC | gene rule | PMID
4-hydroxy-tetrahydrodipicolinate synthase | L-Aspartate 4-semialdehyde + Pyruvate <-> 4-hydroxy-tetrahydrodipicolinate + H2O + H+ | cytosol | - | 903898.3.1247.peg or 903898.3.617.peg | -
4-hydroxy-tetrahydrodipicolinate reductase | 4-hydroxy-tetrahydrodipicolinate + H+ + NADH <-> H2O + NAD+ + 2,3,4,5-Tetrahydrodipicolinate | cytosol | - | 903898.3.1271.peg | -
L,L-diaminopimelate aminotransferase | LL-2,6-Diaminoheptanedioate + 2-Oxoglutarate <-> L-glutamate + H2O + H+ + 2,3,4,5-Tetrahydrodipicolinate | cytosol | 2.6.1.83 | 903898.3.796.peg | -
Acetyl-L,L-diaminopimelate aminotransferase | 2-Oxoglutarate + N6-Acetyl-LL-2,6-diaminoheptanedioate <-> N Acetyl L 2 amino 6 oxopimelate + L-glutamate | cytosol | 2.6.1.- | 903898.3.1937.peg or 903898.3.3013.peg or 903898.3.3371.peg | -
succinyldiaminopimelate transaminase | 2-Oxoglutarate + N-Succinyl-LL-2,6-diaminoheptanedioate <-> L-glutamate + N-Succinyl-2-L-amino-6-oxoheptanedioate | cytosol | 2.6.1.17 | 903898.3.2447_9.peg | -
tetrahydrodipicolinate succinylase | H2O + Succinyl-CoA + 2,3,4,5-Tetrahydrodipicolinate -> CoA + N-Succinyl-2-L-amino-6-oxoheptanedioate | cytosol | 2.3.1.117 | 903898.3.1919.peg | -
N-acetyl-L,L-diaminopimelate deacetylase | H2O + N6-Acetyl-LL-2,6-diaminoheptanedioate <-> LL-2,6-Diaminoheptanedioate + Acetate | cytosol | 3.5.1.47 | 903898.3.1981_17.peg | -
diaminopimelate epimerase | LL-2,6-Diaminoheptanedioate <-> meso-2,6-Diaminoheptanedioate | cytosol | 5.1.1.7 | ACINNAV81_RS13995 | -
diaminopimelate decarboxylase | meso-2,6-Diaminoheptanedioate + H+ -> CO2 + L-lysine | cytosol | 4.1.1.20 | 903898.3.1468_22.peg or 903898.3.1564_22.peg or 903898.3.2269_21.peg or 903898.3.2448_22.peg | -
Lysine 2,3-aminomutase (EC 5.4.3.2) | L-lysine <-> (3S)-3,6-Diaminohexanoate | cytosol | 5.4.3.2 | ACINNAV81_RS12855 | -
succinyl-diaminopimelate desuccinylase | H2O + N-Succinyl-LL-2,6-diaminoheptanedioate -> LL-2,6-Diaminoheptanedioate + Succinate | cytosol | 3.5.1.18 | 903898.3.2236.peg | -

Genes: 903898.3.796.peg, 903898.3.1271.peg, 903898.3.1247.peg, 903898.3.617.peg, 903898.3.1937.peg, 903898.3.3013.peg, 903898.3.3371.peg, 903898.3.1981_17.peg, 903898.3.1468_22.peg, 903898.3.1564_22.peg, 903898.3.2269_21.peg, 903898.3.2448_22.peg, ACINNAV81_RS13995, ACINNAV81_RS12855, 903898.3.2236.peg, 903898.3.2447_9.peg, 903898.3.1919.peg

Subsystem: Lysine metabolism